Phenylalanine metabolism in Lactobacillus parabuchneri DSM 5707 NBRC 107865
Subsystem of AGORA2 Lactobacillus parabuchneri DSM 5707 NBRC 107865, a genome-scale metabolic model of Lactobacillus parabuchneri DSM 5707 NBRC 107865, version 2.01. It holds 9 reactions and 9 genes.
Reactions are grouped by the subsystem they have in other AGORA2 strains.

reaction | equation | compartment | EC | gene rule | PMID
DDPA: 3-deoxy-D-arabino-heptulosonate 7-phosphate synthetase | D-Erythrose 4-phosphate + H2O + Phosphoenolpyruvate → 2-Dehydro-3-deoxy-D-arabino-heptonate 7-phosphate + phosphate | cytoplasm | 4.1.2.15 | unknown genes and FC51_RS03365 | -
DHQS: 3-dehydroquinate synthase | 2-Dehydro-3-deoxy-D-arabino-heptonate 7-phosphate → 3-Dehydroquinate + phosphate | cytoplasm | 4.2.3.4 | FC51_RS03360 | -
DHQTi: 3-dehydroquinate dehydratase, irreversible | 3-Dehydroquinate → 3-Dehydroshikimate + H2O | cytoplasm | 4.2.1.10 | FC51_RS10620 | -
SHK3Dr: shikimate dehydrogenase | 3-Dehydroshikimate + H+ + NADPH ⇌ NADP+ + Shikimate | cytoplasm | 1.1.1.25 | FC51_RS10575 | -
SHKK: shikimate kinase | ATP + Shikimate → ADP + H+ + Shikimate 5-phosphate | cytoplasm | 2.7.1.71 | FC51_RS10580 | -
PSCVT: 3-phosphoshikimate 1-carboxyvinyltransferase | Phosphoenolpyruvate + Shikimate 5-phosphate ⇌ 5-O-(1-Carboxyvinyl)-3-phosphoshikimate + phosphate | cytoplasm | 2.5.1.19 | FC51_RS10590 | -
CHORS: chorismate synthase | 5-O-(1-Carboxyvinyl)-3-phosphoshikimate → chorismate + phosphate | cytoplasm | 4.2.3.5 | FC51_RS10595 | -
PHETA1: Phenylalanine Transaminase | 2-Oxoglutarate + L-phenylalanine ⇌ L-glutamate + keto-phenylpyruvate | cytoplasm | 2.6.1.1, 2.6.1.42, 2.6.1.5, 2.6.1.57, 2.6.1.58, 2.6.1.9 | FC51_RS07825 and unknown gene | -
PPNDH: prephenate dehydratase | H+ + Prephenate → CO2 + H2O + keto-phenylpyruvate | cytoplasm | 4.2.1.51 | FC51_RS10405 | -

Genes: FC51_RS10595, FC51_RS03365, FC51_RS03360, FC51_RS10620, FC51_RS07825, FC51_RS10405, FC51_RS10590, FC51_RS10575, FC51_RS10580